One subsystem of reduced_model_S3 (LewisLabUCSD/iCHO3K), a genome-scale metabolic model of an organism or community that the file does not name: 12 reactions and 2 genes.

1. biotinidase (biotin), nuclear, EC 3.5.1.12
   h2o + biocyt c => biotin + l-lysinium(1+)  (nucleus)
   Genes: Btd

2. biotinidase (biotin), extracellular, EC 3.5.1.12
   h2o + biocyt c => l-lysinium(1+) + biotin  (extracellular space)
   Genes: Btd

3. proteolysis of apoC-Lys-btn
   h2o + holocarboxylase (biotin covalent bound to lys residue of apoc) => biocyt c + apocarboxlase (no lys residue)  (cytosol)

4. Apocarboxylase formation
   l-lysinium(1+) + apocarboxlase (no lys residue) => H+ + h2o + apocarboxylase (lys residue)  (cytosol)

5. holocarboxylase synthestase (biotin protein ligase)
   apocarboxylase (lys residue) + biotinyl 5 amp c20h27n7o9ps => amp c10h12n5o7p + H+ + holocarboxylase (biotin covalent bound to lys residue of apoc)  (cytosol)
   Genes: Hlcs

6. biotinidase (biotin), EC 3.5.1.12
   h2o + biocyt c => l-lysinium(1+) + biotin  (cytosol)
   Genes: Btd

7. biotin-[acetyl-CoA-carboxylase] ligase, EC 6.2.1.11, 6.3.4.10, 6.3.4.11
   atp c10h12n5o13p3 + H+ + biotin => diphosphate + biotinyl 5 amp c20h27n7o9ps  (cytosol)
   Genes: Hlcs

8. proteolysis of apoC-Lys-btn, mitochondrial
   h2o + holocarboxylase (biotin covalent bound to lys residue of apoc) => apocarboxlase (no lys residue) + biocyt c  (mitochondrion)

9. Apocarboxylase formation, mitochondrial
   l-lysinium(1+) + apocarboxlase (no lys residue) => h2o + H+ + apocarboxylase (lys residue)  (mitochondrion)

10. holocarboxylase synthestase (biotin protein ligase), mitochondrial
   apocarboxylase (lys residue) + biotinyl 5 amp c20h27n7o9ps => H+ + amp c10h12n5o7p + holocarboxylase (biotin covalent bound to lys residue of apoc)  (mitochondrion)
   Genes: Hlcs

11. biotinidase (biotin), mitochondrial, EC 3.5.1.12
   h2o + biocyt c => biotin + l-lysinium(1+)  (mitochondrion)
   Genes: Btd

12. biotin-[acetyl-CoA-carboxylase] ligase, mitochondrial, EC 6.2.1.11, 6.3.4.10, 6.3.4.11
   H+ + atp c10h12n5o13p3 + biotin => diphosphate + biotinyl 5 amp c20h27n7o9ps  (mitochondrion)
   Genes: Hlcs

Genes: Hlcs, Btd

Subsystem: BIOTIN METABOLISM